Leptolyngbya_sp.O-77 (paromita98/RECONSTRUCTION-OF-GENOME-SCALE-METABOLIC-MODEL), a genome-scale metabolic model of an organism or community that the file does not name: subsystems with one or two reactions (part 4 of 5)

dTDP-D-beta-fucofuranose biosynthesis
1. dTTP:alpha-D-glucose-1-phosphate thymidylyltransferase (rxn01675_c0), EC 2.7.7.24
   Glucose-1-phosphate + TTP <=> PPi + dTDPglucose  (cytosol)
   Genes: NZ_AP017367_1_1483647_1484717 or NZ_AP017367_1_4778615_4779688
2. dTDPglucose 4,6-hydro-lyase (rxn01997_c0), EC 4.2.1.46
   dTDPglucose => H2O + dTDP-4-oxo-6-deoxy-D-glucose  (cytosol)
   Genes: NZ_AP017367_1_1484869_1485894 or NZ_AP017367_1_4779820_4780836

dTDP-N-acetylthomosamine biosynthesis
1. dTTP:alpha-D-glucose-1-phosphate thymidylyltransferase (rxn01675_c0), EC 2.7.7.24
   Glucose-1-phosphate + TTP <=> PPi + dTDPglucose  (cytosol)
   Genes: NZ_AP017367_1_1483647_1484717 or NZ_AP017367_1_4778615_4779688
2. dTDPglucose 4,6-hydro-lyase (rxn01997_c0), EC 4.2.1.46
   dTDPglucose => H2O + dTDP-4-oxo-6-deoxy-D-glucose  (cytosol)
   Genes: NZ_AP017367_1_1484869_1485894 or NZ_AP017367_1_4779820_4780836

dTDP-N-acetylviosamine biosynthesis
1. dTTP:alpha-D-glucose-1-phosphate thymidylyltransferase (rxn01675_c0), EC 2.7.7.24
   Glucose-1-phosphate + TTP <=> PPi + dTDPglucose  (cytosol)
   Genes: NZ_AP017367_1_1483647_1484717 or NZ_AP017367_1_4778615_4779688
2. dTDPglucose 4,6-hydro-lyase (rxn01997_c0), EC 4.2.1.46
   dTDPglucose => H2O + dTDP-4-oxo-6-deoxy-D-glucose  (cytosol)
   Genes: NZ_AP017367_1_1484869_1485894 or NZ_AP017367_1_4779820_4780836

dTDP-6-deoxy-alpha-D-allose biosynthesis
1. dTTP:alpha-D-glucose-1-phosphate thymidylyltransferase (rxn01675_c0), EC 2.7.7.24
   Glucose-1-phosphate + TTP <=> PPi + dTDPglucose  (cytosol)
   Genes: NZ_AP017367_1_1483647_1484717 or NZ_AP017367_1_4778615_4779688
2. dTDPglucose 4,6-hydro-lyase (rxn01997_c0), EC 4.2.1.46
   dTDPglucose => H2O + dTDP-4-oxo-6-deoxy-D-glucose  (cytosol)
   Genes: NZ_AP017367_1_1484869_1485894 or NZ_AP017367_1_4779820_4780836

dTDP-beta-L-4-epi-vancosamine biosynthesis
1. dTTP:alpha-D-glucose-1-phosphate thymidylyltransferase (rxn01675_c0), EC 2.7.7.24
   Glucose-1-phosphate + TTP <=> PPi + dTDPglucose  (cytosol)
   Genes: NZ_AP017367_1_1483647_1484717 or NZ_AP017367_1_4778615_4779688
2. dTDPglucose 4,6-hydro-lyase (rxn01997_c0), EC 4.2.1.46
   dTDPglucose => H2O + dTDP-4-oxo-6-deoxy-D-glucose  (cytosol)
   Genes: NZ_AP017367_1_1484869_1485894 or NZ_AP017367_1_4779820_4780836

dTDP-beta-L-digitoxose biosynthesis
1. dTTP:alpha-D-glucose-1-phosphate thymidylyltransferase (rxn01675_c0), EC 2.7.7.24
   Glucose-1-phosphate + TTP <=> PPi + dTDPglucose  (cytosol)
   Genes: NZ_AP017367_1_1483647_1484717 or NZ_AP017367_1_4778615_4779688
2. dTDPglucose 4,6-hydro-lyase (rxn01997_c0), EC 4.2.1.46
   dTDPglucose => H2O + dTDP-4-oxo-6-deoxy-D-glucose  (cytosol)
   Genes: NZ_AP017367_1_1484869_1485894 or NZ_AP017367_1_4779820_4780836

dTDP-D-ravidosamine and dTDP-4-acetyl-D-ravidosamine biosynthesis
1. dTTP:alpha-D-glucose-1-phosphate thymidylyltransferase (rxn01675_c0), EC 2.7.7.24
   Glucose-1-phosphate + TTP <=> PPi + dTDPglucose  (cytosol)
   Genes: NZ_AP017367_1_1483647_1484717 or NZ_AP017367_1_4778615_4779688
2. dTDPglucose 4,6-hydro-lyase (rxn01997_c0), EC 4.2.1.46
   dTDPglucose => H2O + dTDP-4-oxo-6-deoxy-D-glucose  (cytosol)
   Genes: NZ_AP017367_1_1484869_1485894 or NZ_AP017367_1_4779820_4780836

DIBOA-glucoside biosynthesis
1. (1S,2R)-1-C-(indol-3-yl)glycerol 3-phosphate D-glyceraldehyde-3-phosphate-lyase (rxn01682_c0), EC 4.2.1.20
   Indoleglycerol phosphate <=> indol + Glyceraldehyde3-phosphate  (cytosol)
   Genes: NZ_AP017367_1_2715147_2715887 and NZ_AP017367_1_5188923_5187733

testosterone and androsterone degradation to androstendione
1. Estradiol-17beta:NAD+ 17-oxidoreductase (rxn01692_c0), EC 1.1.1.62
   NAD + Estradiol <=> H+ + NADH + Estrone  (cytosol)
   Genes: NZ_AP017367_1_924451_925200
2. Estradiol-17beta:NADP+ 17-oxidoreductase (rxn01693_c0), EC 1.1.1.62
   NADP + Estradiol <=> H+ + NADPH + Estrone  (cytosol)
   Genes: NZ_AP017367_1_924451_925200

glycerol degradation III
1. Propane-1,3-diol:NAD+ 1-oxidoreductase (rxn01710_c0), EC 1.1.1.1
   H+ + NADH + Propanal <=> NAD + Optal  (cytosol)
   Genes: NZ_AP017367_1_4647411_4644808
2. propane-1,3-diol:NAD+ 1-oxidoreductase (rxn02235_c0), EC 1.1.1.202
   NAD + 1,3-Propanediol <=> H+ + NADH + 3-Hydroxypropanal  (cytosol)
   Genes: NZ_AP017367_1_4647429_4644829

heme degradation I
1. Bilirubin:NAD+ oxidoreductase (rxn01722_c0), EC 1.3.1.24
   NAD + Bilirubin <=> H+ + NADH + Biliverdin  (cytosol)
   Genes: NZ_AP017367_1_661730_662653
2. Bilirubin:NADP+ oxidoreductase (rxn01723_c0), EC 1.3.1.24
   NADP + Bilirubin <=> H+ + NADPH + Biliverdin  (cytosol)
   Genes: NZ_AP017367_1_661730_662653

quinate degradation II
1. Shikimate:NADP+ 3-oxidoreductase (rxn01740_c0), EC 1.1.1.25
   NADP + Shikimate <=> H+ + NADPH + 3-Dehydroshikimate  (cytosol)
   Genes: NZ_AP017367_1_1115588_1116457
2. 3-Dehydroquinate hydro-lyase (rxn02213_c0), EC 4.2.1.10
   5-Dehydroquinate => H2O + 3-Dehydroshikimate  (cytosol)
   Genes: NZ_AP017367_1_1286287_1285865

D-xylose degradation VI
1. D-Xylonate hydro-lyase (rxn01753_c0), EC 4.2.1.82
   D-Xylonate => H2O + 2-Dehydro-3-deoxy-D-xylonate  (cytosol)
   Genes: NZ_AP017367_1_753655_751985

trimethylamine degradation
1. N,N,N-trimethylamine,NADPH:oxygen oxidoreductase (N-oxide-forming) (rxn03899_c0), EC 1.14.13.8, 1.13.12.11
   O2 + NADH + (CH3)3N => H2O + NAD + (CH3)3NO  (cytosol)
   Genes: NZ_AP017367_1_3408212_3409462
2. Trimethylamine-N-oxide formaldehyde-lyase (rxn01818_c0), EC 4.1.2.32
   H+ + (CH3)3NO => Formaldehyde + (CH3)2NH  (cytosol)
   Genes: NZ_AP017367_1_4950888_4952705

L-arabinose degradation V
1. L-Arabinonate hydro-lyase (rxn01828_c0), EC 4.2.1.25
   L-Arabinonate => H2O + 2-Dehydro-3-deoxy-L-pentonate  (cytosol)
   Genes: NZ_AP017367_1_753643_751973

phenylethylamine degradation II
1. Phenylacetaldehyde:NAD+ oxidoreductase (rxn01840_c0), EC 1.2.1.5
   H2O + NAD + alpha-Tolualdehyde <=> H+ + NADH + PACT  (cytosol)
   Genes: NZ_AP017367_1_1610147_1608759 or NZ_AP017367_1_3377051_3378466 or NZ_AP017367_1_3406301_3404772 or NZ_AP017367_1_834829_833447

styrene degradation
1. Phenylacetaldehyde:NAD+ oxidoreductase (rxn01840_c0), EC 1.2.1.5
   H2O + NAD + alpha-Tolualdehyde <=> H+ + NADH + PACT  (cytosol)
   Genes: NZ_AP017367_1_1610147_1608759 or NZ_AP017367_1_3377051_3378466 or NZ_AP017367_1_3406301_3404772 or NZ_AP017367_1_834829_833447

phenylethanol degradation
1. Phenylacetaldehyde:NAD+ oxidoreductase (rxn01840_c0), EC 1.2.1.5
   H2O + NAD + alpha-Tolualdehyde <=> H+ + NADH + PACT  (cytosol)
   Genes: NZ_AP017367_1_1610147_1608759 or NZ_AP017367_1_3377051_3378466 or NZ_AP017367_1_3406301_3404772 or NZ_AP017367_1_834829_833447

glycine betaine biosynthesis I (Gram-negative bacteria)
1. p-cumic alcohol:NAD+ oxidoreductase (rxn01867_c0), EC 1.2.1.8
   H2O + NAD + Betaine aldehyde => 2 H+ + NADH + BET  (cytosol)
   Genes: NZ_AP017367_1_1610147_1608759 or NZ_AP017367_1_2937653_2939086 or NZ_AP017367_1_3377045_3378466 or NZ_AP017367_1_3406301_3404772 or NZ_AP017367_1_834814_833429
2. p-Cumic alcohol:NADP+ oxidoreductase (rxn01868_c0), EC 1.2.1.8
   H2O + NADP + Betaine aldehyde <=> 2 H+ + NADPH + BET  (cytosol)
   Genes: NZ_AP017367_1_1610147_1608759 or NZ_AP017367_1_2937653_2939086 or NZ_AP017367_1_3377045_3378466 or NZ_AP017367_1_3406301_3404772 or NZ_AP017367_1_834814_833429

choline degradation I
1. p-cumic alcohol:NAD+ oxidoreductase (rxn01867_c0), EC 1.2.1.8
   H2O + NAD + Betaine aldehyde => 2 H+ + NADH + BET  (cytosol)
   Genes: NZ_AP017367_1_1610147_1608759 or NZ_AP017367_1_2937653_2939086 or NZ_AP017367_1_3377045_3378466 or NZ_AP017367_1_3406301_3404772 or NZ_AP017367_1_834814_833429
2. p-Cumic alcohol:NADP+ oxidoreductase (rxn01868_c0), EC 1.2.1.8
   H2O + NADP + Betaine aldehyde <=> 2 H+ + NADPH + BET  (cytosol)
   Genes: NZ_AP017367_1_1610147_1608759 or NZ_AP017367_1_2937653_2939086 or NZ_AP017367_1_3377045_3378466 or NZ_AP017367_1_3406301_3404772 or NZ_AP017367_1_834814_833429

glycine betaine biosynthesis III (plants)
1. p-cumic alcohol:NAD+ oxidoreductase (rxn01867_c0), EC 1.2.1.8
   H2O + NAD + Betaine aldehyde => 2 H+ + NADH + BET  (cytosol)
   Genes: NZ_AP017367_1_1610147_1608759 or NZ_AP017367_1_2937653_2939086 or NZ_AP017367_1_3377045_3378466 or NZ_AP017367_1_3406301_3404772 or NZ_AP017367_1_834814_833429
2. p-Cumic alcohol:NADP+ oxidoreductase (rxn01868_c0), EC 1.2.1.8
   H2O + NADP + Betaine aldehyde <=> 2 H+ + NADPH + BET  (cytosol)
   Genes: NZ_AP017367_1_1610147_1608759 or NZ_AP017367_1_2937653_2939086 or NZ_AP017367_1_3377045_3378466 or NZ_AP017367_1_3406301_3404772 or NZ_AP017367_1_834814_833429

glycine betaine biosynthesis II (Gram-positive bacteria)
1. p-cumic alcohol:NAD+ oxidoreductase (rxn01867_c0), EC 1.2.1.8
   H2O + NAD + Betaine aldehyde => 2 H+ + NADH + BET  (cytosol)
   Genes: NZ_AP017367_1_1610147_1608759 or NZ_AP017367_1_2937653_2939086 or NZ_AP017367_1_3377045_3378466 or NZ_AP017367_1_3406301_3404772 or NZ_AP017367_1_834814_833429
2. p-Cumic alcohol:NADP+ oxidoreductase (rxn01868_c0), EC 1.2.1.8
   H2O + NADP + Betaine aldehyde <=> 2 H+ + NADPH + BET  (cytosol)
   Genes: NZ_AP017367_1_1610147_1608759 or NZ_AP017367_1_2937653_2939086 or NZ_AP017367_1_3377045_3378466 or NZ_AP017367_1_3406301_3404772 or NZ_AP017367_1_834814_833429

beta-alanine biosynthesis IV
1. p-cumic alcohol:NAD+ oxidoreductase (rxn01867_c0), EC 1.2.1.8
   H2O + NAD + Betaine aldehyde => 2 H+ + NADH + BET  (cytosol)
   Genes: NZ_AP017367_1_1610147_1608759 or NZ_AP017367_1_2937653_2939086 or NZ_AP017367_1_3377045_3378466 or NZ_AP017367_1_3406301_3404772 or NZ_AP017367_1_834814_833429
2. p-Cumic alcohol:NADP+ oxidoreductase (rxn01868_c0), EC 1.2.1.8
   H2O + NADP + Betaine aldehyde <=> 2 H+ + NADPH + BET  (cytosol)
   Genes: NZ_AP017367_1_1610147_1608759 or NZ_AP017367_1_2937653_2939086 or NZ_AP017367_1_3377045_3378466 or NZ_AP017367_1_3406301_3404772 or NZ_AP017367_1_834814_833429

salicortin biosynthesis
1. Phenylethylalcohol:NAD+ oxidoreductase (rxn01902_c0), EC 1.1.1.1
   NAD + 2-phenylethanol <=> H+ + NADH + alpha-Tolualdehyde  (cytosol)
   Genes: NZ_AP017367_1_4647411_4644808
2. 4-Hydroxyphenylethanol:NAD+ oxidoreductase (rxn02996_c0), EC 1.1.1.1
   NAD + Tyrosol <=> H+ + NADH + 4-Hydroxyphenylacetaldehyde  (cytosol)
   Genes: NZ_AP017367_1_4647411_4644808

catechol degradation to 2-hydroxypentadienoate II
1. 2-Hydroxymuconate semialdehyde:NAD+ 6-oxidoreductase (rxn01993_c0), EC 1.2.1.85
   H2O + NAD + 2-Hydroxymuconic semialdehyde <=> 2 H+ + NADH + 2-Hydroxymuconate  (cytosol)
   Genes: NZ_AP017367_1_3377048_3378463 or NZ_AP017367_1_834838_833447

protocatechuate degradation III (para-cleavage pathway)
1. 2-Hydroxymuconate semialdehyde:NAD+ 6-oxidoreductase (rxn01993_c0), EC 1.2.1.85
   H2O + NAD + 2-Hydroxymuconic semialdehyde <=> 2 H+ + NADH + 2-Hydroxymuconate  (cytosol)
   Genes: NZ_AP017367_1_3377048_3378463 or NZ_AP017367_1_834838_833447

4-amino-3-hydroxybenzoate degradation
1. 2-Hydroxymuconate semialdehyde:NAD+ 6-oxidoreductase (rxn01993_c0), EC 1.2.1.85
   H2O + NAD + 2-Hydroxymuconic semialdehyde <=> 2 H+ + NADH + 2-Hydroxymuconate  (cytosol)
   Genes: NZ_AP017367_1_3377048_3378463 or NZ_AP017367_1_834838_833447

2,3-dihydroxybenzoate degradation
1. 2-Hydroxymuconate semialdehyde:NAD+ 6-oxidoreductase (rxn01993_c0), EC 1.2.1.85
   H2O + NAD + 2-Hydroxymuconic semialdehyde <=> 2 H+ + NADH + 2-Hydroxymuconate  (cytosol)
   Genes: NZ_AP017367_1_3377048_3378463 or NZ_AP017367_1_834838_833447

phenylmercury acetate degradation
1. Hg:NADP+ oxidoreductase (rxn02021_c0), EC 1.16.1.1
   H+ + NADPH + Hg2+ => NADP + Hg  (cytosol)
   Genes: NZ_AP017367_1_3216057_3217361

L-methionine salvage from L-homocysteine
1. Trimethylaminoacetate:L-homosysteine S-methyltransferase (rxn02028_c0), EC 2.1.1.5
   BET + Homocysteine => L-Methionine + Dimethylglycine  (cytosol)
   Genes: NZ_AP017367_1_660817_659876
2. 5-methyltetrahydropteroyltri-L-glutamate:L-selenohomocysteine Se-methyltransferase (rxn16206_c0), EC 2.1.1.14
   5-Methyltetrahydropteroyltri-L-glutamate + Selenohomocysteine <=> Tetrahydropteroyltri-L-glutamate + Selenomethionine  (cytosol)

creatinine degradation II
1. Creatinine iminohydrolase (rxn02090_c0), EC 3.5.4.21
   H2O + H+ + Creatinine => NH3 + N-Methylhydantoin  (cytosol)
   Genes: NZ_AP017367_1_2747115_2745928
2. N-Methylimidazolidine-2,4-dione amidohydrolase (ATP-hydrolysing) (rxn02281_c0), EC 3.5.2.14
   2 H2O + ATP + N-Methylhydantoin => Phosphate + 2 H+ + ADP + N-Carbamoylsarcosine  (cytosol)
   Genes: NZ_AP017367_1_2783404_2779655

naphthalene degradation (aerobic)
1. salicylaldehyde:NAD+ oxidoreductase (rxn02107_c0), EC 1.2.1.65
   H2O + NAD + Salicylaldehyde <=> 2 H+ + NADH + SALC  (cytosol)
   Genes: NZ_AP017367_1_3377048_3378463 or NZ_AP017367_1_834829_833447

carbaryl degradation
1. salicylaldehyde:NAD+ oxidoreductase (rxn02107_c0), EC 1.2.1.65
   H2O + NAD + Salicylaldehyde <=> 2 H+ + NADH + SALC  (cytosol)
   Genes: NZ_AP017367_1_3377048_3378463 or NZ_AP017367_1_834829_833447

D-galactonate degradation
1. D-Galactonate hydro-lyase (rxn02173_c0), EC 4.2.1.140, 4.2.1.6
   D-Galactonate => H2O + 2-Dehydro-3-deoxy-D-galactonate  (cytosol)
   Genes: NZ_AP017367_1_753643_751973

coenzyme A biosynthesis II (eukaryotic)
1. N-[(R)-4'-Phosphopantothenoyl]-L-cysteine carboxy-lyase (rxn02341_c0), EC 4.1.1.36
   H+ + (R)-4'-Phosphopantothenoyl-L-cysteine => CO2 + Phosphopantetheine  (cytosol)
   Genes: NZ_AP017367_1_2358988_2357783
2. ATP:pantetheine-4'-phosphate adenylyltransferase (rxn02175_c0), EC 2.7.7.3
   ATP + Phosphopantetheine <=> PPi + Dephospho-CoA  (cytosol)
   Genes: NZ_AP017367_1_3765486_3765953

gallate biosynthesis
1. 3-Dehydroquinate hydro-lyase (rxn02213_c0), EC 4.2.1.10
   5-Dehydroquinate => H2O + 3-Dehydroshikimate  (cytosol)
   Genes: NZ_AP017367_1_1286287_1285865

quinate degradation I
1. 3-Dehydroquinate hydro-lyase (rxn02213_c0), EC 4.2.1.10
   5-Dehydroquinate => H2O + 3-Dehydroshikimate  (cytosol)
   Genes: NZ_AP017367_1_1286287_1285865

biotin biosynthesis from 8-amino-7-oxononanoate II
1. 7,8-Diaminononanoate:carbon-dioxide cyclo-ligase (rxn02277_c0), EC 6.3.3.3
   CO2 + ATP + 7-8-Diaminononanoate => Phosphate + 3 H+ + ADP + Dethiobiotin  (cytosol)
   Genes: NZ_AP017367_1_722380_721760
2. Dethiobiotin:sulfur sulfurtransferase (rxn05927_c0), EC 2.8.1.6
   2 S-Adenosyl-L-methionine + S + Dethiobiotin + 2 Reducedferredoxin => 2 L-Methionine + 2 Oxidizedferredoxin + BIOT + 2 5'-Deoxyadenosine  (cytosol)
   Genes: NZ_AP017367_1_2707405_2708328

biotin biosynthesis from 8-amino-7-oxononanoate III
1. 7,8-Diaminononanoate:carbon-dioxide cyclo-ligase (rxn02277_c0), EC 6.3.3.3
   CO2 + ATP + 7-8-Diaminononanoate => Phosphate + 3 H+ + ADP + Dethiobiotin  (cytosol)
   Genes: NZ_AP017367_1_722380_721760
2. Dethiobiotin:sulfur sulfurtransferase (rxn05927_c0), EC 2.8.1.6
   2 S-Adenosyl-L-methionine + S + Dethiobiotin + 2 Reducedferredoxin => 2 L-Methionine + 2 Oxidizedferredoxin + BIOT + 2 5'-Deoxyadenosine  (cytosol)
   Genes: NZ_AP017367_1_2707405_2708328

heme b biosynthesis II (oxygen-independent)
1. Uroporphyrinogen-III carboxy-lyase (rxn02288_c0), EC 4.1.1.37
   4 H+ + UroporphyrinogenIII => 4 CO2 + CoproporphyrinogenIII  (cytosol)
   Genes: NZ_AP017367_1_4700643_4699639
2. Uroporphyrinogen I carboxy-lyase (rxn03384_c0), EC 4.1.1.37
   4 H+ + UroporphyrinogenI => 4 CO2 + CoproporphyrinogenI  (cytosol)
   Genes: NZ_AP017367_1_4700643_4699639

heme b biosynthesis IV (Gram-positive bacteria)
1. Uroporphyrinogen-III carboxy-lyase (rxn02288_c0), EC 4.1.1.37
   4 H+ + UroporphyrinogenIII => 4 CO2 + CoproporphyrinogenIII  (cytosol)
   Genes: NZ_AP017367_1_4700643_4699639
2. Uroporphyrinogen I carboxy-lyase (rxn03384_c0), EC 4.1.1.37
   4 H+ + UroporphyrinogenI => 4 CO2 + CoproporphyrinogenI  (cytosol)
   Genes: NZ_AP017367_1_4700643_4699639

8-amino-7-oxononanoate biosynthesis III
1. 6-Carboxyhexanoyl-CoA:L-alanine C-carboxyhexanoyltransferase (decarboxylating) (rxn02297_c0), EC 2.3.1.47
   H+ + L-Alanine + Pimeloyl-CoA => CO2 + CoA + 8-Amino-7-oxononanoate  (cytosol)
   Genes: NZ_AP017367_1_2702691_2703731

8-amino-7-oxononanoate biosynthesis II
1. 6-Carboxyhexanoyl-CoA:L-alanine C-carboxyhexanoyltransferase (decarboxylating) (rxn02297_c0), EC 2.3.1.47
   H+ + L-Alanine + Pimeloyl-CoA => CO2 + CoA + 8-Amino-7-oxononanoate  (cytosol)
   Genes: NZ_AP017367_1_2702691_2703731

thiamine diphosphate biosynthesis III (Staphylococcus)
1. 2-methyl-4-amino-5-hydroxymethylpyrimidine-diphosphate:4-methyl-5-(2-phosphoethyl)-thiazole 2-methyl-4-aminopyridine-5-methenyltransferase (rxn02305_c0), EC 2.5.1.3
   4-Methyl-5--2-phosphoethyl-thiazole + 4-Amino-2-methyl-5-diphosphomethylpyrimidine => PPi + Thiamine phosphate  (cytosol)
   Genes: NZ_AP017367_1_4961586_4960579
2. thiamine-phosphate diphosphorylase (rxn23042_c0), EC 2.5.1.3
   H+ + 4-Amino-2-methyl-5-diphosphomethylpyrimidine + 2-(2-Carboxy-4-methylthiazol-5-yl)ethyl phosphate => PPi + CO2 + Thiamine phosphate  (cytosol)
   Genes: NZ_AP017367_1_4961586_4960579

thiamine diphosphate biosynthesis IV (eukaryotes)
1. 2-methyl-4-amino-5-hydroxymethylpyrimidine-diphosphate:4-methyl-5-(2-phosphoethyl)-thiazole 2-methyl-4-aminopyridine-5-methenyltransferase (rxn02305_c0), EC 2.5.1.3
   4-Methyl-5--2-phosphoethyl-thiazole + 4-Amino-2-methyl-5-diphosphomethylpyrimidine => PPi + Thiamine phosphate  (cytosol)
   Genes: NZ_AP017367_1_4961586_4960579
2. thiamine-phosphate diphosphorylase (rxn23042_c0), EC 2.5.1.3
   H+ + 4-Amino-2-methyl-5-diphosphomethylpyrimidine + 2-(2-Carboxy-4-methylthiazol-5-yl)ethyl phosphate => PPi + CO2 + Thiamine phosphate  (cytosol)
   Genes: NZ_AP017367_1_4961586_4960579

thiamine salvage IV (yeast)
1. 2-methyl-4-amino-5-hydroxymethylpyrimidine-diphosphate:4-methyl-5-(2-phosphoethyl)-thiazole 2-methyl-4-aminopyridine-5-methenyltransferase (rxn02305_c0), EC 2.5.1.3
   4-Methyl-5--2-phosphoethyl-thiazole + 4-Amino-2-methyl-5-diphosphomethylpyrimidine => PPi + Thiamine phosphate  (cytosol)
   Genes: NZ_AP017367_1_4961586_4960579
2. thiamine-phosphate diphosphorylase (rxn23042_c0), EC 2.5.1.3
   H+ + 4-Amino-2-methyl-5-diphosphomethylpyrimidine + 2-(2-Carboxy-4-methylthiazol-5-yl)ethyl phosphate => PPi + CO2 + Thiamine phosphate  (cytosol)
   Genes: NZ_AP017367_1_4961586_4960579

fructose degradation
1. ATP:D-tagatose-6-phosphate 1-phosphotransferase (rxn02314_c0), EC 2.7.1.11
   ATP + D-Tagatose 6-phosphate => H+ + ADP + D-Tagatose 1,6-biphosphate  (cytosol)

fucose degradation
1. ATP:L-fuculose 1-phosphotransferase (rxn02319_c0), EC 2.7.1.51
   ATP + L-Fuculose => H+ + ADP + L-Fuculose1-phosphate  (cytosol)
   Genes: NZ_AP017367_1_639768_641012

indolmycin biosynthesis
1. L-glutamate 5-semialdehyde dehydratase (spontaneous) (rxn02374_c0)
   L-Glutamate5-semialdehyde => H2O + H+ + 1-Pyrroline-5-carboxylate  (cytosol)

phytate degradation II
1. myo-inositol-hexakisphosphate 4-phosphohydrolase (rxn02418_c0), EC 3.1.3.62, 3.1.3.26
   H2O + Phytate => Phosphate + H+ + Inositol 1,2,3,5,6-pentakisphosphate  (cytosol)
   Genes: NZ_AP017367_1_605234_607021

D-myo-inositol (1,3,4)-trisphosphate biosynthesis
1. myo-inositol-hexakisphosphate 4-phosphohydrolase (rxn02418_c0), EC 3.1.3.62, 3.1.3.26
   H2O + Phytate => Phosphate + H+ + Inositol 1,2,3,5,6-pentakisphosphate  (cytosol)
   Genes: NZ_AP017367_1_605234_607021

tetrahydromethanopterin biosynthesis
1. 2-amino-4-hydroxy-6-(D-erythro-1,2,3-trihydroxypropyl)-7,8-dihydropteridine glycolaldehyde-lyase (rxn02504_c0), EC 4.1.2.25
   Dihydroneopterin => Glycolaldehyde + 6-hydroxymethyl dihydropterin  (cytosol)

6-hydroxymethyl-dihydropterin diphosphate biosynthesis II (Methanocaldococcus)
1. 2-amino-4-hydroxy-6-(D-erythro-1,2,3-trihydroxypropyl)-7,8-dihydropteridine glycolaldehyde-lyase (rxn02504_c0), EC 4.1.2.25
   Dihydroneopterin => Glycolaldehyde + 6-hydroxymethyl dihydropterin  (cytosol)

vitamin K-epoxide cycle
1. 2-methyl-3-phytyl-1,4-naphthoquinone:oxidized-dithiothreitol oxidoreductase (rxn02509_c0), EC 1.17.4.4, 1.1.4.1
   H2O + Oxidized dithiothreitol + Vitamin K1 <=> Dithiothreitol + Vitamin K1 oxide  (cytosol)
   Genes: NZ_AP017367_1_5443961_5443032

L-selenocysteine biosynthesis I (bacteria)
1. ATP:selenide, water phosphotransferase (rxn02569_c0), EC 2.7.9.3
   H2O + ATP + Selenide <=> Phosphate + 2 H+ + AMP + Selenophosphate  (cytosol)
   Genes: NZ_AP017367_1_4172618_4171659
2. L-Serine:tRNA(Ser) ligase (AMP-forming) (rxn06446_c0), EC 6.1.1.11
   ATP + L-Serine + tRNA(Ser) <=> PPi + 2 H+ + AMP + L-Seryl-tRNA(Ser)  (cytosol)
   Genes: NZ_AP017367_1_2348687_2349952

L-selenocysteine biosynthesis II (archaea and eukaryotes)
1. ATP:selenide, water phosphotransferase (rxn02569_c0), EC 2.7.9.3
   H2O + ATP + Selenide <=> Phosphate + 2 H+ + AMP + Selenophosphate  (cytosol)
   Genes: NZ_AP017367_1_4172618_4171659
2. L-Serine:tRNA(Ser) ligase (AMP-forming) (rxn06446_c0), EC 6.1.1.11
   ATP + L-Serine + tRNA(Ser) <=> PPi + 2 H+ + AMP + L-Seryl-tRNA(Ser)  (cytosol)
   Genes: NZ_AP017367_1_2348687_2349952

cuticular wax biosynthesis
1. Octadecanal alkane-lyase (rxn02647_c0), EC 4.1.99.5
   H+ + Octadecanal => CO + Heptadecane  (cytosol)
   Genes: NZ_AP017367_1_3481424_3480732

arachidonate metabolites biosynthesis
1. leukotriene-C4 hydrolase (rxn02727_c0), EC 2.3.2.2
   H2O + Leukotriene C4 <=> L-Glutamate + LTD4  (cytosol)
   Genes: NZ_AP017367_1_800873_799293

4-nitrotoluene degradation II
1. 2-Aminomuconate semialdehyde:NAD+ 6-oxidoreductase (rxn02744_c0), EC 1.2.1.32
   H2O + NAD + 2-Aminomuconate semialdehyde <=> 3 H+ + NADH + o-Aminomuconate  (cytosol)
   Genes: NZ_AP017367_1_3377048_3378463 or NZ_AP017367_1_3406301_3404772 or NZ_AP017367_1_834829_833447
2. 2-hydroxy-5-methyl-cis,cis-muconic semialdehyde:NAD+ 6-oxidoreductase (rxn03654_c0), EC 1.2.1.32
   H2O + NAD + 2-Hydroxy-5-methyl-cis,cis-muconic semialdehyde <=> 2 H+ + NADH + 2-Hydroxy-5-methyl-cis,cis-muconate  (cytosol)
   Genes: NZ_AP017367_1_3377048_3378463 or NZ_AP017367_1_3406301_3404772 or NZ_AP017367_1_834829_833447

4-chloronitrobenzene degradation
1. 2-Aminomuconate semialdehyde:NAD+ 6-oxidoreductase (rxn02744_c0), EC 1.2.1.32
   H2O + NAD + 2-Aminomuconate semialdehyde <=> 3 H+ + NADH + o-Aminomuconate  (cytosol)
   Genes: NZ_AP017367_1_3377048_3378463 or NZ_AP017367_1_3406301_3404772 or NZ_AP017367_1_834829_833447
2. 2-hydroxy-5-methyl-cis,cis-muconic semialdehyde:NAD+ 6-oxidoreductase (rxn03654_c0), EC 1.2.1.32
   H2O + NAD + 2-Hydroxy-5-methyl-cis,cis-muconic semialdehyde <=> 2 H+ + NADH + 2-Hydroxy-5-methyl-cis,cis-muconate  (cytosol)
   Genes: NZ_AP017367_1_3377048_3378463 or NZ_AP017367_1_3406301_3404772 or NZ_AP017367_1_834829_833447

2-amino-3-carboxymuconate semialdehyde degradation to glutaryl-CoA
1. 2-Aminomuconate semialdehyde:NAD+ 6-oxidoreductase (rxn02744_c0), EC 1.2.1.32
   H2O + NAD + 2-Aminomuconate semialdehyde <=> 3 H+ + NADH + o-Aminomuconate  (cytosol)
   Genes: NZ_AP017367_1_3377048_3378463 or NZ_AP017367_1_3406301_3404772 or NZ_AP017367_1_834829_833447
2. 2-hydroxy-5-methyl-cis,cis-muconic semialdehyde:NAD+ 6-oxidoreductase (rxn03654_c0), EC 1.2.1.32
   H2O + NAD + 2-Hydroxy-5-methyl-cis,cis-muconic semialdehyde <=> 2 H+ + NADH + 2-Hydroxy-5-methyl-cis,cis-muconate  (cytosol)
   Genes: NZ_AP017367_1_3377048_3378463 or NZ_AP017367_1_3406301_3404772 or NZ_AP017367_1_834829_833447

2-amino-3-carboxymuconate semialdehyde degradation to 2-hydroxypentadienoate
1. 2-Aminomuconate semialdehyde:NAD+ 6-oxidoreductase (rxn02744_c0), EC 1.2.1.32
   H2O + NAD + 2-Aminomuconate semialdehyde <=> 3 H+ + NADH + o-Aminomuconate  (cytosol)
   Genes: NZ_AP017367_1_3377048_3378463 or NZ_AP017367_1_3406301_3404772 or NZ_AP017367_1_834829_833447
2. 2-hydroxy-5-methyl-cis,cis-muconic semialdehyde:NAD+ 6-oxidoreductase (rxn03654_c0), EC 1.2.1.32
   H2O + NAD + 2-Hydroxy-5-methyl-cis,cis-muconic semialdehyde <=> 2 H+ + NADH + 2-Hydroxy-5-methyl-cis,cis-muconate  (cytosol)
   Genes: NZ_AP017367_1_3377048_3378463 or NZ_AP017367_1_3406301_3404772 or NZ_AP017367_1_834829_833447

2-aminophenol degradation
1. 2-Aminomuconate semialdehyde:NAD+ 6-oxidoreductase (rxn02744_c0), EC 1.2.1.32
   H2O + NAD + 2-Aminomuconate semialdehyde <=> 3 H+ + NADH + o-Aminomuconate  (cytosol)
   Genes: NZ_AP017367_1_3377048_3378463 or NZ_AP017367_1_3406301_3404772 or NZ_AP017367_1_834829_833447
2. 2-hydroxy-5-methyl-cis,cis-muconic semialdehyde:NAD+ 6-oxidoreductase (rxn03654_c0), EC 1.2.1.32
   H2O + NAD + 2-Hydroxy-5-methyl-cis,cis-muconic semialdehyde <=> 2 H+ + NADH + 2-Hydroxy-5-methyl-cis,cis-muconate  (cytosol)
   Genes: NZ_AP017367_1_3377048_3378463 or NZ_AP017367_1_3406301_3404772 or NZ_AP017367_1_834829_833447

L-arginine degradation II (AST pathway)
1. N2-succinyl-L-ornithine:2-oxoglutarate 5-aminotransferase (rxn02944_c0), EC 2.6.1.81
   2-Oxoglutarate + N2-Succinyl-L-ornithine <=> L-Glutamate + N-Succinyl-L-glutamate 5-semialdehyde  (cytosol)
   Genes: NZ_AP017367_1_4855117_4853894

S-methyl-5-thio-alpha-D-ribose 1-phosphate degradation I
1. 5-Methylthio-5-deoxy-D-ribose-1-phosphate ketol-isomerase (rxn03057_c0), EC 5.3.1.23
   methylthioribose-1-phosphate <=> methylthioribulose-1-phosphate  (cytosol)
   Genes: NZ_AP017367_1_1803178_1804215
2. S-methyl-5-thioribose-1-phosphate isomerase (rxn39251_c0), EC 5.3.1.23
   5-Deoxyribose-1-phosphate <=> 5-deoxy-D-ribulose-1-phosphate-c0  (cytosol)
   Genes: NZ_AP017367_1_1803178_1804215

proline to cytochrome bo oxidase electron transfer
1. L-erythro-4-Hydroxyglutamate:NAD+ oxidoreductase (rxn03424_c0), EC 1.2.1.88, 1.5.1.12
   2 H+ + NADH + 4-Hydroxy-L-glutamate <=> H2O + NAD + L-4-Hydroxyglutamatesemialdehyde  (cytosol)
   Genes: NZ_AP017367_1_1610147_1608759 or NZ_AP017367_1_3377048_3378463 or NZ_AP017367_1_3406301_3404772 or NZ_AP017367_1_834856_833459
2. proline oxidase (rxn13741_c0), EC 1.5.1.2
   L-Proline + Ubiquinone-8 => H+ + 1-Pyrroline-5-carboxylate + Ubiquinol-8  (cytosol)
   Genes: NZ_AP017367_1_2927661_2926867

(5R)-carbapenem carboxylate biosynthesis
1. L-erythro-4-Hydroxyglutamate:NAD+ oxidoreductase (rxn03424_c0), EC 1.2.1.88, 1.5.1.12
   2 H+ + NADH + 4-Hydroxy-L-glutamate <=> H2O + NAD + L-4-Hydroxyglutamatesemialdehyde  (cytosol)
   Genes: NZ_AP017367_1_1610147_1608759 or NZ_AP017367_1_3377048_3378463 or NZ_AP017367_1_3406301_3404772 or NZ_AP017367_1_834856_833459
2. proline oxidase (rxn13741_c0), EC 1.5.1.2
   L-Proline + Ubiquinone-8 => H+ + 1-Pyrroline-5-carboxylate + Ubiquinol-8  (cytosol)
   Genes: NZ_AP017367_1_2927661_2926867

cyclohexanol degradation
1. 6-Oxohexanoate:NADP oxidoreductase (rxn03455_c0), EC 1.2.1.4
   H2O + NADP + 6-Oxohexanoate <=> 2 H+ + NADPH + Adipate  (cytosol)
   Genes: NZ_AP017367_1_1610147_1608759 or NZ_AP017367_1_3377045_3378466 or NZ_AP017367_1_834856_833459

nylon-6 oligomer degradation
1. 6-Oxohexanoate:NADP oxidoreductase (rxn03455_c0), EC 1.2.1.4
   H2O + NADP + 6-Oxohexanoate <=> 2 H+ + NADPH + Adipate  (cytosol)
   Genes: NZ_AP017367_1_1610147_1608759 or NZ_AP017367_1_3377045_3378466 or NZ_AP017367_1_834856_833459

adenosylcobinamide-GDP salvage from assorted adenosylcobamides
1. Adenosyl cobinamide phosphate guanyltransferase (rxn03537_c0), EC 2.7.7.62
   GTP + Adenosyl cobinamide phosphate <=> PPi + Adenosylcobinamide-GDP  (cytosol)

4-toluenesulfonate degradation I
1. 4-(hydroxymethyl)benzenesulfonate:NAD+ oxidoreductase (rxn03583_c0), EC 1.1.1.257
   NAD + 4-Sulfobenzyl alcohol <=> H+ + NADH + 4-Sulfobenzaldehyde  (cytosol)
   Genes: NZ_AP017367_1_1610147_1608759 or NZ_AP017367_1_2937659_2939098 or NZ_AP017367_1_3377048_3378463 or NZ_AP017367_1_834844_833453
2. 4-formylbenzenesulfonate:NAD+ oxidoreductase (rxn03584_c0), EC 1.2.1.62
   H2O + NAD + 4-Sulfobenzaldehyde <=> 2 H+ + NADH + 4-Sulfobenzoate  (cytosol)
   Genes: NZ_AP017367_1_1610147_1608759 or NZ_AP017367_1_2937659_2939098 or NZ_AP017367_1_3377048_3378463 or NZ_AP017367_1_834844_833453

clavulanate biosynthesis
1. Amidinoproclavaminate amidinohydrolase (rxn03658_c0), EC 3.5.3.22
   H2O + Amidinoproclavaminate => Urea + Proclavaminate  (cytosol)
   Genes: NZ_AP017367_1_5471289_5470372
2. rxn03762 (rxn03762_c0), EC 2.5.1.66
   L-Arginine + Glyceraldehyde3-phosphate => Phosphate + H+ + L-N2-(2-Carboxyethyl)arginine  (cytosol)
   Genes: NZ_AP017367_1_1608660_1607077

acrylonitrile degradation II
1. Acrylonitrile aminohydrolase (rxn03659_c0), EC 3.5.5.7
   2 H2O + Vinyl cyanide => NH3 + Acrylate  (cytosol)
   Genes: NZ_AP017367_1_3410909_3411799

4-aminobenzoate biosynthesis II
1. 4-amino-4-deoxychorismate pyruvate-lyase (rxn03841_c0), EC 4.1.3.38
   ADC => H+ + Pyruvate + ABEE  (cytosol)
   Genes: NZ_AP017367_1_4994466_4992703

cyanuric acid degradation II
1. Biuret amidohydrolase (rxn03848_c0), EC 3.5.1.84
   H2O + H+ + Biuret => CO2 + NH3 + Urea  (cytosol)
   Genes: NZ_AP017367_1_1892588_1893253
2. biuret amidohydrolase (rxn03849_c0), EC 3.5.1.84
   H2O + Biuret => NH3 + Allophanate  (cytosol)
   Genes: NZ_AP017367_1_1892588_1893253

ubiquinol-6 biosynthesis from 4-hydroxybenzoate (eukaryotic)
1. rxn03894 (rxn03894_c0), EC 2.5.1.39
   4-Hydroxybenzoate + all-trans-Hexaprenyl diphosphate => PPi + H+ + 3-Hexaprenyl-4-hydroxybenzoate  (cytosol)
   Genes: NZ_AP017367_1_39230_40102
2. solanesyl-diphosphate:4-hydroxybenzoate nonaprenyltransferase (rxn05034_c0), EC 2.5.1.39
   4-Hydroxybenzoate + Solanesyl diphosphate => PPi + H+ + Nonaprenyl-4-hydroxybenzoate  (cytosol)
   Genes: NZ_AP017367_1_39230_40102

ubiquinol-7 biosynthesis (prokaryotic)
1. rxn03894 (rxn03894_c0), EC 2.5.1.39
   4-Hydroxybenzoate + all-trans-Hexaprenyl diphosphate => PPi + H+ + 3-Hexaprenyl-4-hydroxybenzoate  (cytosol)
   Genes: NZ_AP017367_1_39230_40102
2. solanesyl-diphosphate:4-hydroxybenzoate nonaprenyltransferase (rxn05034_c0), EC 2.5.1.39
   4-Hydroxybenzoate + Solanesyl diphosphate => PPi + H+ + Nonaprenyl-4-hydroxybenzoate  (cytosol)
   Genes: NZ_AP017367_1_39230_40102

ubiquinol-9 biosynthesis (prokaryotic)
1. rxn03894 (rxn03894_c0), EC 2.5.1.39
   4-Hydroxybenzoate + all-trans-Hexaprenyl diphosphate => PPi + H+ + 3-Hexaprenyl-4-hydroxybenzoate  (cytosol)
   Genes: NZ_AP017367_1_39230_40102
2. solanesyl-diphosphate:4-hydroxybenzoate nonaprenyltransferase (rxn05034_c0), EC 2.5.1.39
   4-Hydroxybenzoate + Solanesyl diphosphate => PPi + H+ + Nonaprenyl-4-hydroxybenzoate  (cytosol)
   Genes: NZ_AP017367_1_39230_40102

ubiquinol-10 biosynthesis (prokaryotic)
1. rxn03894 (rxn03894_c0), EC 2.5.1.39
   4-Hydroxybenzoate + all-trans-Hexaprenyl diphosphate => PPi + H+ + 3-Hexaprenyl-4-hydroxybenzoate  (cytosol)
   Genes: NZ_AP017367_1_39230_40102
2. solanesyl-diphosphate:4-hydroxybenzoate nonaprenyltransferase (rxn05034_c0), EC 2.5.1.39
   4-Hydroxybenzoate + Solanesyl diphosphate => PPi + H+ + Nonaprenyl-4-hydroxybenzoate  (cytosol)
   Genes: NZ_AP017367_1_39230_40102

ubiquinol-8 biosynthesis (eukaryotic)
1. rxn03894 (rxn03894_c0), EC 2.5.1.39
   4-Hydroxybenzoate + all-trans-Hexaprenyl diphosphate => PPi + H+ + 3-Hexaprenyl-4-hydroxybenzoate  (cytosol)
   Genes: NZ_AP017367_1_39230_40102
2. solanesyl-diphosphate:4-hydroxybenzoate nonaprenyltransferase (rxn05034_c0), EC 2.5.1.39
   4-Hydroxybenzoate + Solanesyl diphosphate => PPi + H+ + Nonaprenyl-4-hydroxybenzoate  (cytosol)
   Genes: NZ_AP017367_1_39230_40102

ubiquinol-9 biosynthesis (eukaryotic)
1. rxn03894 (rxn03894_c0), EC 2.5.1.39
   4-Hydroxybenzoate + all-trans-Hexaprenyl diphosphate => PPi + H+ + 3-Hexaprenyl-4-hydroxybenzoate  (cytosol)
   Genes: NZ_AP017367_1_39230_40102
2. solanesyl-diphosphate:4-hydroxybenzoate nonaprenyltransferase (rxn05034_c0), EC 2.5.1.39
   4-Hydroxybenzoate + Solanesyl diphosphate => PPi + H+ + Nonaprenyl-4-hydroxybenzoate  (cytosol)
   Genes: NZ_AP017367_1_39230_40102

ubiquinol-10 biosynthesis (eukaryotic)
1. rxn03894 (rxn03894_c0), EC 2.5.1.39
   4-Hydroxybenzoate + all-trans-Hexaprenyl diphosphate => PPi + H+ + 3-Hexaprenyl-4-hydroxybenzoate  (cytosol)
   Genes: NZ_AP017367_1_39230_40102
2. solanesyl-diphosphate:4-hydroxybenzoate nonaprenyltransferase (rxn05034_c0), EC 2.5.1.39
   4-Hydroxybenzoate + Solanesyl diphosphate => PPi + H+ + Nonaprenyl-4-hydroxybenzoate  (cytosol)
   Genes: NZ_AP017367_1_39230_40102

ubiquinol-7 biosynthesis (eukaryotic)
1. rxn03894 (rxn03894_c0), EC 2.5.1.39
   4-Hydroxybenzoate + all-trans-Hexaprenyl diphosphate => PPi + H+ + 3-Hexaprenyl-4-hydroxybenzoate  (cytosol)
   Genes: NZ_AP017367_1_39230_40102
2. solanesyl-diphosphate:4-hydroxybenzoate nonaprenyltransferase (rxn05034_c0), EC 2.5.1.39
   4-Hydroxybenzoate + Solanesyl diphosphate => PPi + H+ + Nonaprenyl-4-hydroxybenzoate  (cytosol)
   Genes: NZ_AP017367_1_39230_40102

ubiquinol-8 biosynthesis (prokaryotic)
1. rxn03894 (rxn03894_c0), EC 2.5.1.39
   4-Hydroxybenzoate + all-trans-Hexaprenyl diphosphate => PPi + H+ + 3-Hexaprenyl-4-hydroxybenzoate  (cytosol)
   Genes: NZ_AP017367_1_39230_40102
2. solanesyl-diphosphate:4-hydroxybenzoate nonaprenyltransferase (rxn05034_c0), EC 2.5.1.39
   4-Hydroxybenzoate + Solanesyl diphosphate => PPi + H+ + Nonaprenyl-4-hydroxybenzoate  (cytosol)
   Genes: NZ_AP017367_1_39230_40102

plastoquinol-9 biosynthesis II
1. rxn03894 (rxn03894_c0), EC 2.5.1.39
   4-Hydroxybenzoate + all-trans-Hexaprenyl diphosphate => PPi + H+ + 3-Hexaprenyl-4-hydroxybenzoate  (cytosol)
   Genes: NZ_AP017367_1_39230_40102
2. solanesyl-diphosphate:4-hydroxybenzoate nonaprenyltransferase (rxn05034_c0), EC 2.5.1.39
   4-Hydroxybenzoate + Solanesyl diphosphate => PPi + H+ + Nonaprenyl-4-hydroxybenzoate  (cytosol)
   Genes: NZ_AP017367_1_39230_40102

ubiquinol-6 biosynthesis from 4-aminobenzoate (yeast)
1. rxn03894 (rxn03894_c0), EC 2.5.1.39
   4-Hydroxybenzoate + all-trans-Hexaprenyl diphosphate => PPi + H+ + 3-Hexaprenyl-4-hydroxybenzoate  (cytosol)
   Genes: NZ_AP017367_1_39230_40102
2. solanesyl-diphosphate:4-hydroxybenzoate nonaprenyltransferase (rxn05034_c0), EC 2.5.1.39
   4-Hydroxybenzoate + Solanesyl diphosphate => PPi + H+ + Nonaprenyl-4-hydroxybenzoate  (cytosol)
   Genes: NZ_AP017367_1_39230_40102

chlorophyll a degradation I
1. chlorophyll chlorophyllidohydrolase (rxn03895_c0), EC 3.1.1.14
   H2O + Chlorophyll a <=> 2 H+ + Chlorophyllide + Phytol  (cytosol)
   Genes: NZ_AP017367_1_1673953_1673216
2. chlorophyll chlorophyllidohydrolase (rxn15938_c0), EC 3.1.1.14
   H2O + Chlorophyll b <=> Phytol + Chlorophyllide b  (cytosol)
   Genes: NZ_AP017367_1_1673953_1673216

chlorophyll a degradation II
1. chlorophyll chlorophyllidohydrolase (rxn03895_c0), EC 3.1.1.14
   H2O + Chlorophyll a <=> 2 H+ + Chlorophyllide + Phytol  (cytosol)
   Genes: NZ_AP017367_1_1673953_1673216
2. chlorophyll chlorophyllidohydrolase (rxn15938_c0), EC 3.1.1.14
   H2O + Chlorophyll b <=> Phytol + Chlorophyllide b  (cytosol)
   Genes: NZ_AP017367_1_1673953_1673216

chlorophyll a degradation III
1. chlorophyll chlorophyllidohydrolase (rxn03895_c0), EC 3.1.1.14
   H2O + Chlorophyll a <=> 2 H+ + Chlorophyllide + Phytol  (cytosol)
   Genes: NZ_AP017367_1_1673953_1673216
2. chlorophyll chlorophyllidohydrolase (rxn15938_c0), EC 3.1.1.14
   H2O + Chlorophyll b <=> Phytol + Chlorophyllide b  (cytosol)
   Genes: NZ_AP017367_1_1673953_1673216

PWY-8292
1. N,N,N-trimethylamine,NADPH:oxygen oxidoreductase (N-oxide-forming) (rxn03899_c0), EC 1.14.13.8, 1.13.12.11
   O2 + NADH + (CH3)3N => H2O + NAD + (CH3)3NO  (cytosol)
   Genes: NZ_AP017367_1_3408212_3409462

cholesterol biosynthesis (plants, early side-chain reductase)
1. Lanosterol,NADPH:oxygen oxidoreductase (14-methyl cleaving) (rxn03912_c0), EC 1.14.14.154, 1.14.13.70
   2 H+ + 3 O2 + 3 NADPH + Lanosterol => 4 H2O + 3 NADP + Formate + 4,4-Dimethyl-5alpha-cholesta-8,14,24-trien-3beta-ol  (cytosol)
   Genes: NZ_AP017367_1_2792709_2794070
2. sterol,NADPH:oxygen oxidoreductase (14-methyl cleaving) (rxn03996_c0), EC 1.14.14.154, 1.14.13.70
   2 H+ + 3 O2 + 3 NADPH + Obtusifoliol => 4 H2O + 3 NADP + Formate + delta8,14 -Sterol  (cytosol)
   Genes: NZ_AP017367_1_2792709_2794070

zymosterol biosynthesis
1. Lanosterol,NADPH:oxygen oxidoreductase (14-methyl cleaving) (rxn03912_c0), EC 1.14.14.154, 1.14.13.70
   2 H+ + 3 O2 + 3 NADPH + Lanosterol => 4 H2O + 3 NADP + Formate + 4,4-Dimethyl-5alpha-cholesta-8,14,24-trien-3beta-ol  (cytosol)
   Genes: NZ_AP017367_1_2792709_2794070
2. sterol,NADPH:oxygen oxidoreductase (14-methyl cleaving) (rxn03996_c0), EC 1.14.14.154, 1.14.13.70
   2 H+ + 3 O2 + 3 NADPH + Obtusifoliol => 4 H2O + 3 NADP + Formate + delta8,14 -Sterol  (cytosol)
   Genes: NZ_AP017367_1_2792709_2794070